Methionine Metabolism in an organism or community that the file does not name
Subsystem of LF_bin_15_pep (JianfengLiu1/Biohydrogen_GEMs_iMeta), a genome-scale metabolic model of an organism or community that the file does not name. It holds 9 reactions and 5 genes.
The model file names no subsystems; reactions are grouped by the subsystem or pathway that their identifiers have in BiGG, VMH, KEGG or MetaCyc, so a group may be only a fragment of its pathway.

1. Adenosylhomocysteinase, EC 3.3.1.1
   S-Adenosyl-L-homocysteine + H2O ⇌ Adenosine + L-Homocysteine  (cytosol)
   Genes: LF_bin_15_GM000264

2. Homocysteine S-methyltransferase, EC 2.1.1.10
   S-Adenosyl-L-methionine + L-Homocysteine → S-Adenosyl-L-homocysteine + H+ + L-Methionine  (cytosol)
   Genes: LF_bin_15_GM002066

3. Methionine adenosyltransferase, EC 2.5.1.6
   ATP + H2O + L-Methionine → S-Adenosyl-L-methionine + Phosphate + Diphosphate  (cytosol)

4. Methionine oxidation (spontaneous)
   Hydrogen peroxide + L-Methionine → H2O + L-Methionine Sulfoxide  (cytosol)
   Genes: none (spontaneous)

5. L-methionine-S-oxide reductase, EC 1.8.4.13, 1.8.4.14
   L-Methionine Sulfoxide + Reduced thioredoxin → H2O + L-Methionine + Oxidized thioredoxin  (cytosol)
   Genes: LF_bin_15_GM000379

6. Methionine oxidation 2 (spontaneous)
   Hydrogen peroxide + L-Methionine → H2O + L-methionine-R-sulfoxide  (cytosol)
   Genes: none (spontaneous)

7. L-methionine-R-sulfoxide reductase, EC 1.8.4.14
   L-methionine-R-sulfoxide + Reduced thioredoxin → H2O + L-Methionine + Oxidized thioredoxin  (cytosol)
   Genes: LF_bin_15_GM000379

8. MS_1
   L-Homocysteine + 5 Methyltetrahydropteroyltri L glutamate C25H36N8O12 ⇌ Tetrahydropteroyltri L glutamate C24H34N8O12 + L-Methionine  (cytosol)
   Genes: LF_bin_15_GM000596

9. Methionine synthase, EC 2.1.1.13
   5-Methyltetrahydrofolate + L-Homocysteine → H+ + L-Methionine + 5,6,7,8-Tetrahydrofolate  (cytosol)
   Genes: LF_bin_15_GM000948